Biosynthesis of secondary metabolites - Cedecea davisae (part 2 of 2)
KEGG pathway cdav01110
Organism: Cedecea davisae (Prokaryotes > Bacteria > Enterobacteria > Cedecea)
The steps and any description are KEGG's general ones. This genome's genes are matched to them by orthology.
Only part of this genome's gene assignments is listed here.

[Further reactions]
  Pyruvate <=> Phosphoenolpyruvate. ATP + Pyruvate <=> ADP + Phosphoenolpyruvate (R00200, EC 2.7.1.40). Catalysed by pyruvate kinase: pyk (ACG1VR_09305), pykF (ACG1VR_13515).
  Pyruvate <=> Acetyl-CoA. Pyruvate + CoA + NAD+ <=> Acetyl-CoA + CO2 + NADH + H+ (R00209, EC 1.2.1.104). Catalysed by pyruvate dehydrogenase E1 component: aceE (ACG1VR_19175); dihydrolipoyl dehydrogenase: lpdA; pyruvate dehydrogenase E2 component (dihydrolipoyllysine-residue acetyltransferase): aceF (ACG1VR_19170).
  Pyruvate <=> Acetyl-CoA. 2 Reduced ferredoxin + Acetyl-CoA + CO2 + 2 H+ <=> 2 Oxidized ferredoxin + Pyruvate + CoA (R01196, EC 1.2.7.1). Catalysed by pyruvate-ferredoxin/flavodoxin oxidoreductase: nifJ (ACG1VR_10955).
  Sinapyl alcohol <=> Syringyl lignin (R03919, EC 1.11.1.21). Catalysed by catalase-peroxidase: katG (ACG1VR_12255).
  Dopamine <=> 3,4-Dihydroxyphenylacetaldehyde. Dopamine + H2O + Oxygen <=> 3,4-Dihydroxyphenylacetaldehyde + Ammonia + Hydrogen peroxide (R04300, EC 1.4.3.21). Catalysed by primary-amine oxidase: tynA (ACG1VR_11035).
  L-Tyrosine <=> 3-(4-Hydroxyphenyl)pyruvate. L-Tyrosine + 2-Oxoglutarate <=> 3-(4-Hydroxyphenyl)pyruvate + L-Glutamate (R00734, EC 2.6.1.1, 2.6.1.9). Catalysed by aspartate aminotransferase: ACG1VR_15635; histidinol-phosphate aminotransferase: hisC.
  Coniferyl alcohol <=> Guaiacyl lignin (R02596, EC 1.11.1.21). Catalysed by catalase-peroxidase: katG.
  4-Coumaryl alcohol <=> p-Hydroxyphenyl lignin (R04007, EC 1.11.1.21). Catalysed by catalase-peroxidase: katG.
  Menaquinone <=> Menaquinol. Menaquinone + H+ + NADH <=> Menaquinol + NAD+ (R02964, EC 1.6.5.2). Catalysed by NAD(P)H dehydrogenase (quinone): wrbA (ACG1VR_15020).
  Phylloquinol <=> Phylloquinone. Phylloquinone + NADH + H+ <=> Phylloquinol + NAD+ (R03816, EC 1.6.5.2). Catalysed by NAD(P)H dehydrogenase (quinone): wrbA.
  L-Valine <=> 3-Methyl-2-oxobutanoic acid. L-Valine + Pyruvate <=> 3-Methyl-2-oxobutanoic acid + L-Alanine (R01215, EC 2.6.1.66). Catalysed by valine--pyruvate aminotransferase: avtA (ACG1VR_23200); alanine-synthesizing transaminase: alaA (ACG1VR_06860).
  2-Oxoglutarate <=> Succinyl-CoA. 2-Oxoglutarate + CoA + NAD+ <=> Succinyl-CoA + CO2 + NADH + H+ (R08549, EC 1.2.1.105). Catalysed by 2-oxoglutarate dehydrogenase E1 component: sucA (ACG1VR_16805); dihydrolipoyl dehydrogenase: lpdA; 2-oxoglutarate dehydrogenase E2 component (dihydrolipoamide succinyltransferase): odhB (ACG1VR_16800).
  L-Glutamate <=> 2-Oxoglutarate. 2 L-Glutamate + NADP+ <=> L-Glutamine + 2-Oxoglutarate + NADPH + H+ (R00114, EC 1.4.1.13). Catalysed by glutamate synthase (NADPH) large chain: gltB (ACG1VR_02025).
  L-Glutamate <=> L-Glutamyl 5-phosphate. ATP + L-Glutamate <=> ADP + L-Glutamyl 5-phosphate (R00239, EC 2.7.2.11). Catalysed by glutamate 5-kinase: proB (ACG1VR_18600).
  L-Glutamate <=> N-Acetyl-L-glutamate. Acetyl-CoA + L-Glutamate <=> CoA + N-Acetyl-L-glutamate (R00259, EC 2.3.1.1). Catalysed by amino-acid N-acetyltransferase: argA (ACG1VR_03765).
  N-Acetyl-L-glutamate <=> N-Acetyl-L-glutamate 5-phosphate. ATP + N-Acetyl-L-glutamate <=> ADP + N-Acetyl-L-glutamate 5-phosphate (R02649, EC 2.7.2.8). Catalysed by acetylglutamate kinase: argB (ACG1VR_22380).
  Uroporphyrinogen I <=> Coproporphyrinogen I. Uroporphyrinogen I <=> Coproporphyrinogen I + 4 CO2 (R04972, EC 4.1.1.37). Catalysed by uroporphyrinogen decarboxylase: hemE.
  Heme <=> Heme O. Heme + H2O + trans,trans-Farnesyl diphosphate <=> Heme O + Diphosphate (R07411, EC 2.5.1.141). Catalysed by heme o synthase: cyoE (ACG1VR_17930).
  3-Phospho-D-glycerate <=> 3-Phospho-D-glyceroyl phosphate. ATP + 3-Phospho-D-glycerate <=> ADP + 3-Phospho-D-glyceroyl phosphate (R01512, EC 2.7.2.3). Catalysed by phosphoglycerate kinase: pgk (ACG1VR_03305).
  L-Serine <=> Pyruvate. L-Serine <=> Pyruvate + Ammonia (R00220, EC 4.3.1.19). Catalysed by threonine dehydratase: tdcB (ACG1VR_03320), ilvA (ACG1VR_22260).
  L-Serine <=> O-Phospho-L-serine. O-Phospho-L-serine + H2O <=> L-Serine + Orthophosphate (R00582, EC 3.1.3.3). Catalysed by phosphoserine phosphatase: serB (ACG1VR_19765).
  O-Phospho-L-serine <=> 3-Phosphonooxypyruvate. O-Phospho-L-serine + 2-Oxoglutarate <=> 3-Phosphonooxypyruvate + L-Glutamate (R04173, EC 2.6.1.52). Catalysed by phosphoserine aminotransferase: serC (ACG1VR_15735).
  L-Cystathionine <=> L-Homocysteine. L-Cystathionine + H2O <=> L-Homocysteine + Ammonia + Pyruvate (R01286, EC 4.4.1.13). Catalysed by cysteine-S-conjugate beta-lyase: metC (ACG1VR_02695), metC (ACG1VR_02950).
  2-Phospho-D-glycerate <=> 3-Phospho-D-glycerate (R01518, EC 5.4.2.11). Catalysed by 2,3-bisphosphoglycerate-dependent phosphoglycerate mutase: gpmA (ACG1VR_16680); 2,3-bisphosphoglycerate-dependent phosphoglycerate mutase: gpmB (ACG1VR_19730).
  Ammonia <=> L-Glutamine. L-Glutamine + H2O <=> L-Glutamate + Ammonia (R00256, EC 3.5.1.2, 6.3.5.5). Catalysed by glutaminase: glsB (ACG1VR_11480); carbamoyl-phosphate synthase large subunit: carB; carbamoyl-phosphate synthase small subunit: carA.
  L-Proline <=> (S)-1-Pyrroline-5-carboxylate. L-Proline + Quinone <=> (S)-1-Pyrroline-5-carboxylate + Hydroquinone (R01253, EC 1.5.5.2). Catalysed by RHH-type transcriptional regulator, proline utilization regulon repressor / proline dehydrogenase / delta 1-pyrroline-5-carboxylate dehydrogenase: putA (ACG1VR_14985).
  ATP + Glycerol <=> ADP + sn-Glycerol 3-phosphate (R00847, EC 2.7.1.30). Catalysed by glycerol kinase: glpK (ACG1VR_22480).
  CDP-diacylglycerol <=> Phosphatidylserine. CDP-diacylglycerol + L-Serine <=> CMP + Phosphatidylserine (R01800, EC 2.7.8.8). Catalysed by CDP-diacylglycerol---serine O-phosphatidyltransferase: pssA (ACG1VR_04895).
  Phosphatidylserine <=> Phosphatidylethanolamine. Phosphatidylserine <=> Phosphatidylethanolamine + CO2 (R02055, EC 4.1.1.65). Catalysed by phosphatidylserine decarboxylase: asd (ACG1VR_20720).
  ADP <=> ATP. ATP + NDP <=> ADP + Nucleoside triphosphate (R00331, EC 2.7.4.6). Catalysed by nucleoside-diphosphate kinase: ndk (ACG1VR_05350).
  L-Glutamate 5-semialdehyde <=> L-Glutamyl 5-phosphate. L-Glutamate 5-semialdehyde + Orthophosphate + NADP+ <=> L-Glutamyl 5-phosphate + NADPH + H+ (R03313, EC 1.2.1.41). Catalysed by glutamate-5-semialdehyde dehydrogenase: proA (ACG1VR_18595).
  N-Acetyl-L-glutamate 5-semialdehyde <=> N-Acetyl-L-glutamate 5-phosphate. N-Acetyl-L-glutamate 5-semialdehyde + Orthophosphate + NADP+ <=> N-Acetyl-L-glutamate 5-phosphate + NADPH + H+ (R03443, EC 1.2.1.38). Catalysed by N-acetyl-gamma-glutamyl-phosphate reductase: argC (ACG1VR_22385).
  L-Ornithine <=> Putrescine. L-Ornithine <=> Putrescine + CO2 (R00670, EC 4.1.1.17). Catalysed by ornithine decarboxylase: ACG1VR_03070.
  N-Methylputrescine <=> 1-Methylpyrrolinium. N-Methylputrescine + Oxygen + H+ <=> 1-Methylpyrrolinium + Hydrogen peroxide + Ammonia (R04027, EC 1.4.3.21). Catalysed by primary-amine oxidase: tynA.
  sn-Glycerol 3-phosphate <=> Glycerone phosphate. sn-Glycerol 3-phosphate + NAD+ <=> Glycerone phosphate + NADH + H+ (R00842, EC 1.1.1.94). Catalysed by glycerol-3-phosphate dehydrogenase (NAD(P)+): gpsA (ACG1VR_22555).
  sn-Glycerol 3-phosphate <=> Glycerone phosphate. sn-Glycerol 3-phosphate + NADP+ <=> Glycerone phosphate + NADPH + H+ (R00844, EC 1.1.1.94). Catalysed by glycerol-3-phosphate dehydrogenase (NAD(P)+): gpsA.
  sn-Glycerol 3-phosphate <=> Glycerone phosphate. sn-Glycerol 3-phosphate + FAD <=> Glycerone phosphate + FADH2 (R00848, EC 1.1.5.3). Catalysed by glycerol-3-phosphate dehydrogenase: glpD (ACG1VR_01165).
  sn-Glycerol 3-phosphate <=> 1-Acyl-sn-glycerol 3-phosphate. sn-Glycerol 3-phosphate + Acyl-CoA <=> 1-Acyl-sn-glycerol 3-phosphate + CoA (R00851, EC 2.3.1.15). Catalysed by glycerol-3-phosphate O-acyltransferase: plsB (ACG1VR_21555).
  D-Fructose 6-phosphate <=> D-Fructose 1,6-bisphosphate. ATP + D-Fructose 6-phosphate <=> ADP + D-Fructose 1,6-bisphosphate (R00756, EC 2.7.1.11). Catalysed by 6-phosphofructokinase 1: pfkA (ACG1VR_22520).
  D-Glyceraldehyde 3-phosphate <=> Glycerone phosphate (R01015, EC 5.3.1.1). Catalysed by triosephosphate isomerase (TIM): tpiA (ACG1VR_22505).
  D-Glyceraldehyde 3-phosphate <=> 3-Phospho-D-glyceroyl phosphate. D-Glyceraldehyde 3-phosphate + Orthophosphate + NAD+ <=> 3-Phospho-D-glyceroyl phosphate + NADH + H+ (R01061, EC 1.2.1.12). Catalysed by glyceraldehyde 3-phosphate dehydrogenase (phosphorylating): gap (ACG1VR_09770), gapA (ACG1VR_14080).
  D-Glyceraldehyde 3-phosphate + D-Fructose 6-phosphate <=> D-Erythrose 4-phosphate + D-Xylulose 5-phosphate. D-Fructose 6-phosphate + D-Glyceraldehyde 3-phosphate <=> D-Erythrose 4-phosphate + D-Xylulose 5-phosphate (R01067, EC 2.2.1.1). Catalysed by transketolase: tkt (ACG1VR_03295).
  D-Glyceraldehyde 3-phosphate + Sedoheptulose 7-phosphate <=> D-Xylulose 5-phosphate + D-Ribose 5-phosphate. Sedoheptulose 7-phosphate + D-Glyceraldehyde 3-phosphate <=> D-Ribose 5-phosphate + D-Xylulose 5-phosphate (R01641, EC 2.2.1.1). Catalysed by transketolase: tkt.
  D-Ribose 5-phosphate <=> 5-Phospho-alpha-D-ribose 1-diphosphate. ATP + D-Ribose 5-phosphate <=> AMP + 5-Phospho-alpha-D-ribose 1-diphosphate (R01049, EC 2.7.6.1). Catalysed by ribose-phosphate pyrophosphokinase: prs (ACG1VR_10070).
  D-Ribose 5-phosphate <=> D-Ribulose 5-phosphate (R01056, EC 5.3.1.6). Catalysed by ribose 5-phosphate isomerase A: rpiA (ACG1VR_03360).
  D-Fructose 6-phosphate <=> D-Fructose 1,6-bisphosphate. D-Fructose 1,6-bisphosphate + H2O <=> D-Fructose 6-phosphate + Orthophosphate (R00762, EC 3.1.3.11). Catalysed by fructose-1,6-bisphosphatase II: glpX (ACG1VR_22485).
  2-Oxoadipate <=> Glutaryl-CoA. 2-Oxoadipate + CoA + NAD+ <=> Glutaryl-CoA + CO2 + NADH + H+ (R01933, EC 1.2.1.-). Catalysed by dihydrolipoyl dehydrogenase: lpdA; 2-oxoglutarate dehydrogenase E2 component (dihydrolipoamide succinyltransferase): odhB.
  L-Arginine <=> L-Citrulline. L-Arginine + H2O <=> L-Citrulline + Ammonia (R00552, EC 3.5.3.6). Catalysed by arginine deiminase: arcA (ACG1VR_02415).
  Agmatine <=> Putrescine. Agmatine + H2O <=> Putrescine + Urea (R01157, EC 3.5.3.11). Catalysed by agmatinase: speB (ACG1VR_03210).
  Prephenate <=> 3-(4-Hydroxyphenyl)pyruvate. Prephenate + NAD+ <=> 3-(4-Hydroxyphenyl)pyruvate + CO2 + NADH + H+ (R01728, EC 1.3.1.12). Catalysed by chorismate mutase / prephenate dehydrogenase: tyrA.
  Isocitrate <=> Oxalosuccinate. Isocitrate + NADP+ <=> Oxalosuccinate + NADPH + H+ (R01899, EC 1.1.1.42). Catalysed by isocitrate dehydrogenase: icd (ACG1VR_14310).
  Oxalosuccinate <=> 2-Oxoglutarate. Oxalosuccinate <=> 2-Oxoglutarate + CO2 (R00268, EC 1.1.1.42). Catalysed by isocitrate dehydrogenase: icd.
  (S)-Malate <=> Fumarate. (S)-Malate <=> Fumarate + H2O (R01082, EC 4.2.1.2). Catalysed by fumarate hydratase, class II: fumC (ACG1VR_13150).
  D-Glucose 1-phosphate <=> alpha-D-Glucose 6-phosphate (R00959, EC 5.4.2.2). Catalysed by phosphoglucomutase: pgm (ACG1VR_16920).
  beta-D-Glucose 6-phosphate <=> D-Glucono-1,5-lactone 6-phosphate. beta-D-Glucose 6-phosphate + NADP+ <=> D-Glucono-1,5-lactone 6-phosphate + NADPH + H+ (R02736, EC 1.1.1.363, 1.1.1.49). Catalysed by glucose-6-phosphate 1-dehydrogenase: zwf (ACG1VR_09315).
  6-Phospho-D-gluconate <=> D-Ribulose 5-phosphate. 6-Phospho-D-gluconate + NADP+ <=> D-Ribulose 5-phosphate + CO2 + NADPH + H+ (R01528, EC 1.1.1.44). Catalysed by 6-phosphogluconate dehydrogenase: gndA (ACG1VR_07875).
  6-Phospho-D-gluconate <=> D-Ribulose 5-phosphate. 6-Phospho-D-gluconate + NAD+ <=> D-Ribulose 5-phosphate + CO2 + NADH + H+ (R10221, EC 1.1.1.343). Catalysed by 6-phosphogluconate dehydrogenase: gndA.
  beta-D-Glucose 6-phosphate <=> D-Glucono-1,5-lactone 6-phosphate. beta-D-Glucose 6-phosphate + NAD+ <=> D-Glucono-1,5-lactone 6-phosphate + NADH + H+ (R10907, EC 1.1.1.363). Catalysed by glucose-6-phosphate 1-dehydrogenase: zwf.
  D-Glucose 1-phosphate <=> D-Glucose 6-phosphate (R08639, EC 5.4.2.2). Catalysed by phosphoglucomutase: pgm.
  D-Glucose 6-phosphate <=> D-Glucose. ATP + D-Glucose <=> ADP + D-Glucose 6-phosphate (R00299, EC 2.7.1.2). Catalysed by glucokinase: glk (ACG1VR_06375).
  D-Gluconic acid <=> 6-Phospho-D-gluconate. ATP + D-Gluconic acid <=> ADP + 6-Phospho-D-gluconate (R01737, EC 2.7.1.12). Catalysed by gluconokinase: gntK (ACG1VR_01095).
  1D-myo-Inositol 3-phosphate <=> myo-Inositol. 1D-myo-Inositol 3-phosphate + H2O <=> myo-Inositol + Orthophosphate (R01187, EC 3.1.3.25). Catalysed by myo-inositol-1(or 4)-monophosphatase: suhB (ACG1VR_05260).
  myo-Inositol <=> 2,4,6/3,5-Pentahydroxycyclohexanone. myo-Inositol + NAD+ <=> 2,4,6/3,5-Pentahydroxycyclohexanone + NADH + H+ (R01183, EC 1.1.1.18). Catalysed by myo-inositol 2-dehydrogenase / D-chiro-inositol 1-dehydrogenase: iolG (ACG1VR_03005).
  Starch <=> D-Glucose 1-phosphate. Starch + Orthophosphate <=> Amylose + D-Glucose 1-phosphate (R02111, EC 2.4.1.1). Catalysed by 4-alpha-glucanotransferase: malQ (ACG1VR_01180).
  O-Succinyl-L-homoserine <=> Succinate + L-Cystathionine. O-Succinyl-L-homoserine + L-Cysteine <=> L-Cystathionine + Succinate (R03260, EC 2.5.1.48). Catalysed by cystathionine gamma-synthase: metB (ACG1VR_22420).
  Succinate <=> Succinyl-CoA. ATP + Succinate + CoA <=> ADP + Orthophosphate + Succinyl-CoA (R00405, EC 6.2.1.5). Catalysed by succinyl-CoA synthetase alpha subunit: sucD (ACG1VR_16790); succinyl-CoA synthetase beta subunit: sucC (ACG1VR_16795).
  Succinate <=> Fumarate. Quinone + Succinate <=> Hydroquinone + Fumarate (R02164, EC 1.3.5.1). Catalysed by succinate dehydrogenase flavoprotein subunit: frdA (ACG1VR_20965); succinate dehydrogenase subunit C: frdC (ACG1VR_20975); succinate dehydrogenase subunit D: frdD (ACG1VR_20980).
  L-Threonine <=> Glycine. L-Threonine <=> Glycine + Acetaldehyde (R00751, EC 4.1.2.48). Catalysed by threonine aldolase: ltaE (ACG1VR_15900).
  L-Threonine <=> 2-Oxobutanoate. L-Threonine <=> 2-Oxobutanoate + Ammonia (R00996, EC 4.3.1.19). Catalysed by threonine dehydratase: tdcB, ilvA.
  Aminofructose 6-phosphate <=> Iminoerythrose 4-phosphate. Aminofructose 6-phosphate + D-Ribose 5-phosphate <=> Iminoerythrose 4-phosphate + Sedoheptulose 7-phosphate (R06590, EC 2.2.1.1). Catalysed by transketolase: tkt.
  Cadaverine <=> 5-Aminopentanal. Cadaverine + H2O + Oxygen <=> 5-Aminopentanal + Ammonia + Hydrogen peroxide (R06740, EC 1.4.3.21). Catalysed by primary-amine oxidase: tynA.
  IMP <=> 1-(5'-Phosphoribosyl)-5-formamido-4-imidazolecarboxamide. IMP + H2O <=> 1-(5'-Phosphoribosyl)-5-formamido-4-imidazolecarboxamide (R01127, EC 3.5.4.10). Catalysed by phosphoribosylaminoimidazolecarboxamide formyltransferase / IMP cyclohydrolase: purH (ACG1VR_21700).
  Xanthosine 5'-phosphate <=> Xanthine. Xanthosine 5'-phosphate + Diphosphate <=> Xanthine + 5-Phospho-alpha-D-ribose 1-diphosphate (R02142, EC 2.4.2.22). Catalysed by xanthine phosphoribosyltransferase: gpt (ACG1VR_18620).
  Xanthosine 5'-phosphate <=> Xanthosine. Xanthosine 5'-phosphate + H2O <=> Xanthosine + Orthophosphate (R02719, EC 3.1.3.5). Catalysed by 5'/3'-nucleotidase: surE (ACG1VR_04010).
  Xanthosine <=> Xanthine. Xanthosine + Orthophosphate <=> Xanthine + alpha-D-Ribose 1-phosphate (R02297, EC 2.4.2.1). Catalysed by purine-nucleoside phosphorylase: deoD (ACG1VR_19785).
  L-Asparagine <=> L-Aspartate. L-Asparagine + H2O <=> L-Aspartate + Ammonia (R00485, EC 3.5.1.1). Catalysed by L-asparaginase: ansB (ACG1VR_03105), ansA (ACG1VR_14055).
  Sulfate <=> Adenylyl sulfate. ATP + Sulfate <=> Diphosphate + Adenylyl sulfate (R00529, EC 2.7.7.4). Catalysed by sulfate adenylyltransferase subunit 1: cysN (ACG1VR_03975); sulfate adenylyltransferase subunit 2: cysD (ACG1VR_03970).
  L-Asparagine <=> L-Aspartate. ATP + L-Aspartate + L-Glutamine + H2O <=> AMP + Diphosphate + L-Asparagine + L-Glutamate (R00578, EC 6.3.5.4). Catalysed by asparagine synthase (glutamine-hydrolysing): asnB (ACG1VR_16990).
  Ethanol <=> Acetaldehyde. Ethanol + NAD+ <=> Acetaldehyde + NADH + H+ (R00754, EC 1.1.1.1). Catalysed by acetaldehyde dehydrogenase / alcohol dehydrogenase: adhE (ACG1VR_10260).
  5-Phosphoribosylamine <=> 5-Phospho-alpha-D-ribose 1-diphosphate. 5-Phosphoribosylamine + Diphosphate + L-Glutamate <=> L-Glutamine + 5-Phospho-alpha-D-ribose 1-diphosphate + H2O (R01072, EC 2.4.2.14). Catalysed by amidophosphoribosyltransferase: purF (ACG1VR_06690).
  beta-D-Glucose <=> beta-D-Glucose 6-phosphate. ATP + beta-D-Glucose <=> ADP + beta-D-Glucose 6-phosphate (R01600, EC 2.7.1.2). Catalysed by glucokinase: glk.
  alpha-D-Glucose <=> alpha-D-Glucose 6-phosphate. ATP + alpha-D-Glucose <=> ADP + alpha-D-Glucose 6-phosphate (R01786, EC 2.7.1.2). Catalysed by glucokinase: glk.
  (S)-3-Hydroxybutanoyl-CoA <=> Acetoacetyl-CoA. (S)-3-Hydroxybutanoyl-CoA + NAD+ <=> Acetoacetyl-CoA + NADH + H+ (R01975, EC 1.1.1.35). Catalysed by 3-hydroxyacyl-CoA dehydrogenase / enoyl-CoA hydratase / 3-hydroxybutyryl-CoA epimerase / enoyl-CoA isomerase: fadB (ACG1VR_21905).
  Prunasin <=> Mandelonitrile. Prunasin + H2O <=> Mandelonitrile + D-Glucose (R02558, EC 3.2.1.21). Catalysed by beta-glucosidase: bglX.
  Prunasin <=> Amygdalin. Prunasin + D-Glucose <=> Amygdalin + H2O (R02985, EC 3.2.1.21). Catalysed by beta-glucosidase: bglX.
  (S)-3-Hydroxybutanoyl-CoA <=> Crotonoyl-CoA. (S)-3-Hydroxybutanoyl-CoA <=> Crotonoyl-CoA + H2O (R03026, EC 4.2.1.17). Catalysed by 3-hydroxyacyl-CoA dehydrogenase / enoyl-CoA hydratase / 3-hydroxybutyryl-CoA epimerase / enoyl-CoA isomerase: fadB.
  5'-Phosphoribosyl-N-formylglycinamide <=> 2-(Formamido)-N1-(5'-phosphoribosyl)acetamidine. ATP + 5'-Phosphoribosyl-N-formylglycinamide + L-Glutamine + H2O <=> ADP + Orthophosphate + 2-(Formamido)-N1-(5'-phosphoribosyl)acetamidine + L-Glutamate (R04463, EC 6.3.5.3). Catalysed by phosphoribosylformylglycinamidine synthase: purL (ACG1VR_05145).
  2-(Formamido)-N1-(5'-phosphoribosyl)acetamidine <=> Aminoimidazole ribotide. ATP + 2-(Formamido)-N1-(5'-phosphoribosyl)acetamidine <=> ADP + Orthophosphate + Aminoimidazole ribotide (R04208, EC 6.3.3.1). Catalysed by phosphoribosylformylglycinamidine cyclo-ligase: purM (ACG1VR_05560).
  Aminoimidazole ribotide <=> 5-Carboxyamino-1-(5-phospho-D-ribosyl)imidazole. ATP + Aminoimidazole ribotide + HCO3- <=> ADP + Orthophosphate + 5-Carboxyamino-1-(5-phospho-D-ribosyl)imidazole (R07404, EC 6.3.4.18). Catalysed by 5-(carboxyamino)imidazole ribonucleotide synthase: purK (ACG1VR_05985).
  1-(5'-Phosphoribosyl)-5-amino-4-(N-succinocarboxamide)-imidazole <=> 1-(5'-Phosphoribosyl)-5-amino-4-imidazolecarboxamide. 1-(5'-Phosphoribosyl)-5-amino-4-(N-succinocarboxamide)-imidazole <=> Fumarate + 1-(5'-Phosphoribosyl)-5-amino-4-imidazolecarboxamide (R04559, EC 4.3.2.2). Catalysed by adenylosuccinate lyase: purB (ACG1VR_14335).
  1-(5'-Phosphoribosyl)-5-amino-4-imidazolecarboxamide <=> 1-(5'-Phosphoribosyl)-5-formamido-4-imidazolecarboxamide. 10-Formyltetrahydrofolate + 1-(5'-Phosphoribosyl)-5-amino-4-imidazolecarboxamide <=> Tetrahydrofolate + 1-(5'-Phosphoribosyl)-5-formamido-4-imidazolecarboxamide (R04560, EC 2.1.2.3). Catalysed by phosphoribosylaminoimidazolecarboxamide formyltransferase / IMP cyclohydrolase: purH.
  (2S,3S)-3-Hydroxy-2-methylbutanoyl-CoA <=> 2-Methylacetoacetyl-CoA. (2S,3S)-3-Hydroxy-2-methylbutanoyl-CoA + NAD+ <=> 2-Methylacetoacetyl-CoA + NADH + H+ (R04203, EC 1.1.1.35). Catalysed by 3-hydroxyacyl-CoA dehydrogenase / enoyl-CoA hydratase / 3-hydroxybutyryl-CoA epimerase / enoyl-CoA isomerase: fadB.
  (2S,3S)-3-Hydroxy-2-methylbutanoyl-CoA <=> 2-Methylbut-2-enoyl-CoA. (2S,3S)-3-Hydroxy-2-methylbutanoyl-CoA <=> 2-Methylbut-2-enoyl-CoA + H2O (R04204, EC 4.2.1.17). Catalysed by 3-hydroxyacyl-CoA dehydrogenase / enoyl-CoA hydratase / 3-hydroxybutyryl-CoA epimerase / enoyl-CoA isomerase: fadB.
  2-Octaprenyl-3-methyl-5-hydroxy-6-methoxy-1,4-benzoquinone <=> Ubiquinone-8. 2-Octaprenyl-3-methyl-5-hydroxy-6-methoxy-1,4-benzoquinone + S-Adenosyl-L-methionine <=> Ubiquinone-8 + S-Adenosyl-L-homocysteine (R05614, EC 2.1.1.64). Catalysed by 2-polyprenyl-6-hydroxyphenyl methylase / 3-demethylubiquinone-9 3-methyltransferase: ubiG.
  Links Sinigrin and Sinigrin-6-phosphate. Sinigrin + Protein N(pi)-phospho-L-histidine <=> Sinigrin-6-phosphate + Protein histidine (R13791, EC 2.7.1.-). Catalysed by beta-glucoside PTS system EIICBA component: ACG1VR_00825, ACG1VR_00940.
  D-Fructose <=> D-Fructose 6-phosphate. ATP + D-Fructose <=> ADP + D-Fructose 6-phosphate (R00760, EC 2.7.1.4). Catalysed by fructokinase: mak (ACG1VR_18095).
  Enzyme N6-(dihydrolipoyl)lysine + NAD+ <=> Enzyme N6-(lipoyl)lysine + NADH + H+ (R07618, EC 1.8.1.4). Catalysed by dihydrolipoyl dehydrogenase: lpdA.
  Sinigrin-6-phosphate + H2O <=> Allyl isothiocyanate + Sulfate + D-Glucose 6-phosphate (R13792, EC 3.2.1.86). Catalysed by 6-phospho-beta-glucosidase: ACG1VR_20105.

[Modules complete in this genome]
  Histidine biosynthesis, PRPP => histidine (M00026)
  Glyoxylate cycle (M00012)
